Cardiolipin Biosynthesis CL(14:1(11Z)/14:1(9Z)/14:1(9Z)/26:1(11Z)) (PW009536)

Organism: Saccharomyces cerevisiae S288C
Source: YMDB

Proteins
Probable 1-acyl-sn-glycerol-3-phosphate acyltransferase (SLC1, YDL052C, P33333); Glycerol-3-phosphate O-acyltransferase 1 (GPT1, YBL011W, P32784); Glycerol-3-phosphate O-acyltransferase 2 (GPT2, YKR067W, P36148); Lysophospholipid acyltransferase (ALE1, YOR175C, Q08548); CDP-diacylglycerol--glycerol-3-phosphate 3-phosphatidyltransferase (PGS1, YCL004W, P25578); Phosphatidate cytidylyltransferase (CDS1, YBR029C, P38221); Cardiolipin synthase (CRD1, YDL142C, Q07560); Lipase 5 (TGL5, YOR081C, Q12043); Lipase 4 (TGL4, YKR089C, P36165); Phosphatidylglycerophosphatase GEP4, mitochondrial (GEP4, YHR100C, P38812); Taz1p (N1NWI7); Cld1p (N1P9W4); Mitochondrial distribution and morphology protein 35 (MDM35, YKL053C-A, O60200); Mitochondrial distribution and morphology protein 10 (MDM10, YAL010C, P18409); Maintenance of mitochondrial morphology protein 1 (MMM1, YLL006W, P41800); Mitochondrial distribution and morphology protein 34 (MDM34, YGL219C, P53083); Phosphatidate cytidylyltransferase, mitochondrial (TAM41, YGR046W, P53230); Protein UPS1, mitochondrial (UPS1, YLR193C, Q05776); Lysophosphatidic acid:oleoyl-CoA acyltransferase 1 (LOA1, YPR139C, Q06508); Mitochondrial distribution and morphology protein 12 (MDM12, YOL009C, Q92328)

Metabolites
Coenzyme A; Glycerol 3-phosphate; Pyrophosphate; LPA(16:0/0:0); Cytidine triphosphate; Palmityl-CoA; Dihydroxyacetone phosphate; Cytidine monophosphate; NADPH; NADP; hexadec-2-enoyl-CoA; palmitoyl-CoA; hydron; water; phosphate; PA(16:0/16:1(9Z)); CL(14:1(11Z)/14:1(9Z)/14:1(9Z)/26:1(11Z)); 1-MLCL(0:0/16:0/16:0/16:0); 2-MLCL(16:0/16:0/16:0/0:0); CDP-DG(14:1(11Z)/14:1(9Z)); CDP-DG(14:1(9Z)/26:1(11Z)); PA(14:1(11Z)/14:1(9Z)); PGP(16:0/16:0); PG(16:0/16:0); Glycerone phosphate

Reactions of these enzymes among the pathway's metabolites
1. PA(14:1(11Z)/14:1(9Z)) + Hydrogen Ion + Cytidine triphosphate => Pyrophosphate + CDP-DG(14:1(11Z)/14:1(9Z)); enzyme: Phosphatidate cytidylyltransferase (CDS1), Phosphatidate cytidylyltransferase, mitochondrial (TAM41)
2. CDP-DG(14:1(11Z)/14:1(9Z)) + Glycerol 3-phosphate => PGP(16:0/16:0) + Hydrogen Ion + Cytidine monophosphate; enzyme: CDP-diacylglycerol--glycerol-3-phosphate 3-phosphatidyltransferase (PGS1)
3. PGP(16:0/16:0) + water => phosphate + PG(16:0/16:0); enzyme: Phosphatidylglycerophosphatase GEP4, mitochondrial (GEP4)
4. PG(16:0/16:0) + CDP-DG(14:1(9Z)/26:1(11Z)) => Cytidine monophosphate + Hydrogen Ion + CL(14:1(11Z)/14:1(9Z)/14:1(9Z)/26:1(11Z)); enzyme: Cardiolipin synthase (CRD1)
5. CL(14:1(11Z)/14:1(9Z)/14:1(9Z)/26:1(11Z)) => 1-MLCL(0:0/16:0/16:0/16:0); enzyme: Cld1p (N1P9W4)
6. 2-MLCL(16:0/16:0/16:0/0:0) => CL(14:1(11Z)/14:1(9Z)/14:1(9Z)/26:1(11Z)); enzyme: Taz1p (N1NWI7)